combined_model_with_databases_subs (diCenzo-Lab/011_2023_Soybean_FBA): Reactions with no subsystem (part 3 of 8)
Organism: an organism or community that the file does not name
1392 reactions and 2152 genes.

373. Root R ATP ADP mc
   Root_MNXM3 [mitochondrion] + Root_MNXM7 [cytosol] <=> Root_MNXM3 [cytosol] + Root_MNXM7 [mitochondrion]

374. TRS_SULFATE
   0.25 Shoot_MNXM2 + 0.25 Shoot_MNXM3 + 0.25 Root_MNXM2 + 0.25 Root_MNXM3 + Root_MNXM58 => 0.25 Shoot_MNXM1 + Shoot_MNXM58 + 0.25 Shoot_MNXM7 + 0.25 Shoot_MNXM9 + 0.25 Root_MNXM1 + 0.25 Root_MNXM7 + 0.25 Root_MNXM9  (cytosol)

375. Root R RXN-10745-NADP c
   Root_MNXM1 + Root_MNXM4 + Root_MNXM6 => Root_MNXM22 + Root_MNXM5  (cytosol)
   Genes: Root_GN7V-65412 or Root_GN7V-40491 or Root_GN7V-41966 or Root_GN7V-45885 or Root_GN7V-48192 or Root_GN7V-49317 or Root_GN7V-50188 or Root_GN7V-50569 or Root_GN7V-50851 or Root_GN7V-51779 or Root_GN7V-52398 or Root_GN7V-54261 or Root_GN7V-56857 or Root_GN7V-57414 or Root_GN7V-60306 or Root_GN7V-60887 or Root_GN7V-62266 or Root_GN7V-62557

376. Root R RXN-9951 c
   Root_MNXM162 + Root_MNXM5 => Root_MNXM1289 + Root_MNXM1 + Root_MNXM6  (cytosol)
   Genes: Root_GN7V-41191 or Root_GN7V-41964 or Root_GN7V-49349 or Root_GN7V-50896 or Root_GN7V-54368 or Root_GN7V-59138

377. Root R RXN-10745-NAD c
   Root_MNXM10 + Root_MNXM1 + Root_MNXM4 => Root_MNXM22 + Root_MNXM8  (cytosol)
   Genes: Root_GN7V-65412 or Root_GN7V-40491 or Root_GN7V-41966 or Root_GN7V-45885 or Root_GN7V-48192 or Root_GN7V-49317 or Root_GN7V-50188 or Root_GN7V-50569 or Root_GN7V-50851 or Root_GN7V-51779 or Root_GN7V-52398 or Root_GN7V-54261 or Root_GN7V-56857 or Root_GN7V-57414 or Root_GN7V-60306 or Root_GN7V-60887 or Root_GN7V-62266 or Root_GN7V-62557

378. Root R DTDPRHAMSYNTHMULTI-RXN c
   Root_MNXM899 + Root_MNXM8 => Root_MNXM10 + Root_MNXM1 + Root_MNXM451  (cytosol)
   Genes: Root_GN7V-50085 or Root_GN7V-49040 or Root_GN7V-63844

379. Root R RXN-12754 c
   Root_MNXM10 + Root_MNXM2 => Root_MNXM5377  (cytosol)

380. Root R RXN-12752 c
   Root_MNXM5377 <=> Root_MNXM1964  (cytosol)
   Genes: Root_GN7V-51722 or Root_GN7V-65459

381. Root R 4.2.1.93-RXN c
   Root_MNXM1964 + Root_MNXM3 => Root_MNXM10 + Root_MNXM1 + Root_MNXM7 + Root_MNXM9  (cytosol)
   Genes: Root_GN7V-65869 or Root_GN7V-65879

382. Root R RXN-1103 c
   Root_MNXM1 + Root_MNXM4 + Root_MNXM505 + Root_MNXM6 => Root_MNXM2 + Root_MNXM5 + Root_MNXM890  (cytosol)

383. TRS_WATER
   Root_MNXM2 => Shoot_MNXM2  (cytosol)

384. Shoot R 3-CH3-2-OXOBUTANOATE-OH-CH3-XFER-RXN c
   Shoot_MNXM183 + Shoot_MNXM238 + Shoot_MNXM2 => Shoot_MNXM79 + Shoot_MNXM959  (cytosol)
   Genes: Shoot_GN7V-53644 or Shoot_GN7V-55909 or Shoot_GN7V-56312

385. Shoot R THF cm
   0.25 Shoot_MNXM2 [cytosol] + 0.25 Shoot_MNXM3 [cytosol] + Shoot_MNXM79 [cytosol] => 0.25 Shoot_MNXM1 [cytosol] + Shoot_MNXM79 [mitochondrion] + 0.25 Shoot_MNXM7 [cytosol] + 0.25 Shoot_MNXM9 [cytosol]

386. Shoot R 1.14.13.36-RXN c
   Shoot_MNXM1 + Shoot_MNXM2870 + Shoot_MNXM4 + Shoot_MNXM6 => Shoot_MNXM1546 + Shoot_MNXM2 + Shoot_MNXM5  (cytosol)
   Genes: Shoot_GN7V-41511

387. Shoot R 3-PHOSPHOGLYCERATE-PHOSPHATASE-RXN c
   Shoot_MNXM126 + Shoot_MNXM2 => Shoot_MNXM189 + Shoot_MNXM9  (cytosol)
   Genes: Shoot_GN7V-42958

388. Shoot R GLYCERATE cp
   Shoot_MNXM189 [cytosol] + 0.25 Shoot_MNXM2 [cytosol] + 0.25 Shoot_MNXM3 [cytosol] => Shoot_MNXM189 [compartment p] + 0.25 Shoot_MNXM1 [cytosol] + 0.25 Shoot_MNXM7 [cytosol] + 0.25 Shoot_MNXM9 [cytosol]

389. Shoot R GLYCERATE pc
   Shoot_MNXM189 [compartment p] + 0.25 Shoot_MNXM2 [cytosol] + 0.25 Shoot_MNXM3 [cytosol] => Shoot_MNXM189 [cytosol] + 0.25 Shoot_MNXM1 [cytosol] + 0.25 Shoot_MNXM7 [cytosol] + 0.25 Shoot_MNXM9 [cytosol]

390. Shoot R Glycerate cx
   Shoot_MNXM189 [cytosol] + 0.25 Shoot_MNXM2 [cytosol] + 0.25 Shoot_MNXM3 [cytosol] => Shoot_MNXM189 [compartment x] + 0.25 Shoot_MNXM1 [cytosol] + 0.25 Shoot_MNXM7 [cytosol] + 0.25 Shoot_MNXM9 [cytosol]

391. Shoot R Glycerate xc
   Shoot_MNXM189 [compartment x] + 0.25 Shoot_MNXM2 [cytosol] + 0.25 Shoot_MNXM3 [cytosol] => Shoot_MNXM189 [cytosol] + 0.25 Shoot_MNXM1 [cytosol] + 0.25 Shoot_MNXM7 [cytosol] + 0.25 Shoot_MNXM9 [cytosol]

392. Shoot R 1.5.1.20-RXN c
   Shoot_MNXM10 + Shoot_MNXM183 + Shoot_MNXM1 => Shoot_MNXM318 + Shoot_MNXM8  (cytosol)
   Genes: Shoot_GN7V-52161 or Shoot_GN7V-63761

393. Shoot R 5-METHYL-THF cp
   0.25 Shoot_MNXM2 [cytosol] + Shoot_MNXM318 [cytosol] + 0.25 Shoot_MNXM3 [cytosol] => 0.25 Shoot_MNXM1 [cytosol] + Shoot_MNXM318 [compartment p] + 0.25 Shoot_MNXM7 [cytosol] + 0.25 Shoot_MNXM9 [cytosol]

394. Shoot R ARGININE--TRNA-LIGASE-RXN c
   Shoot_MNXM1 + Shoot_MNXM3 + Shoot_MNXM70 + Shoot_MNXM90751 => Shoot_MNXM11 + Shoot_MNXM14 + Shoot_MNXM162827  (cytosol)
   Genes: Shoot_GN7V-44795 or Shoot_GN7V-44963 or Shoot_GN7V-54401 or Shoot_GN7V-59835 or Shoot_GN7V-60250

395. Shoot R INORGPYROPHOSPHAT-RXN c
   Shoot_MNXM11 + Shoot_MNXM2 => Shoot_MNXM1 + 2 Shoot_MNXM9  (cytosol)
   Genes: Shoot_GN7V-46444 or Shoot_GN7V-49466 or Shoot_GN7V-46090 or Shoot_GN7V-64113 or Shoot_GN7V-62885 or Shoot_GN7V-45335 or Shoot_GN7V-56475 or Shoot_GN7V-59272 or Shoot_GN7V-47792 or Shoot_GN7V-47565 or Shoot_GN7V-47076 or Shoot_GN7V-53102 or Shoot_GN7V-53619 or Shoot_GN7V-65081 or Shoot_GN7V-65632 or Shoot_GN7V-66359 or Shoot_GN7V-41666 or Shoot_GN7V-42119 or Shoot_GN7V-43763 or Shoot_GN7V-45923 or Shoot_GN7V-49114 or Shoot_GN7V-49735 or Shoot_GN7V-50412 or Shoot_GN7V-51924 or Shoot_GN7V-52041 or Shoot_GN7V-52653 or Shoot_GN7V-52861 or Shoot_GN7V-54500 or Shoot_GN7V-55259 or Shoot_GN7V-55782 or Shoot_GN7V-56148 or Shoot_GN7V-56190 or Shoot_GN7V-56434 or Shoot_GN7V-58080 or Shoot_GN7V-59401 or Shoot_GN7V-59535 or Shoot_GN7V-60217 or Shoot_GN7V-60448 or Shoot_GN7V-60665 or Shoot_GN7V-61407 or Shoot_GN7V-63272 or Shoot_GN7V-64459

396. Shoot R FADSYN-RXN c
   Shoot_MNXM119 + Shoot_MNXM1 + Shoot_MNXM3 => Shoot_MNXM11 + Shoot_MNXM33  (cytosol)
   Genes: Shoot_GN7V-49475 or Shoot_GN7V-59117 or Shoot_GN7V-61020 or Shoot_GN7V-62896

397. Shoot R MNXR144933
   Shoot_MNXM11 + Shoot_MNXM89795 <=> Shoot_MNXM121 + Shoot_MNXM1 + Shoot_MNXM336  (cytosol)

398. Shoot R BiomassShoot
   40.766 Shoot_MNXM105 [cytosol] + 29.7015 Shoot_MNXM108 [cytosol] + 338.039 Shoot_MNXM10916 [cytosol] + 14.68 Shoot_MNXM114 [cytosol] + 20.3671 Shoot_MNXM118 [cytosol] + 3.08008 Shoot_MNXM121 [cytosol] + 27.602 Shoot_MNXM127 [cytosol] + 30.4641 Shoot_MNXM131 [cytosol] + 36.76 Shoot_MNXM140 [cytosol] + 81.6171 Shoot_MNXM1425 [cytosol] + 42.0783 Shoot_MNXM142 [cytosol] + 425.763 Shoot_MNXM1542 [cytosol] + 56.2047 Shoot_MNXM162942 [cytosol] + 56.5628 Shoot_MNXM162943 [cytosol] + 27.8861 Shoot_MNXM162944 [cytosol] + 1.42096 Shoot_MNXM163775 [cytosol] + 41.4302 Shoot_MNXM164670 [cytosol] + 218.859 Shoot_MNXM164671 [cytosol] + 27.4 Shoot_MNXM16648 [cytosol] + 16.3076 Shoot_MNXM16649 [cytosol] + 27.7579 Shoot_MNXM16655 [cytosol] + 47.4732 Shoot_MNXM167414 [cytosol] + 39.0981 Shoot_MNXM167416 [cytosol] + 41.3695 Shoot_MNXM167417 [cytosol] + 0.269929 Shoot_MNXM167418 [cytosol] + 38.8247 Shoot_MNXM167419 [cytosol] + 3.95329 Shoot_MNXM167 [cytosol] + 51.02 Shoot_MNXM192 [cytosol] + 22.6446 Shoot_MNXM193 [cytosol] + 10.1292 Shoot_MNXM199 [cytosol] + 8.02366 Shoot_MNXM231 [cytosol] + 50.4347 Shoot_MNXM236 [cytosol] + 6.47827 Shoot_MNXM25 [cytosol] + 852.293 Shoot_MNXM284 [cytosol] + 38.8274 Shoot_MNXM2865 [cytosol] + 7.67867 Shoot_MNXM286 [cytosol] + 38.6362 Shoot_MNXM293 [cytosol] + 28.2815 Shoot_MNXM2944 [cytosol] + 11.4583 Shoot_MNXM29 [cytosol] + 2506.96 Shoot_MNXM2 [cytosol] + 55.4976 Shoot_MNXM306 [cytosol] + 123.136 Shoot_MNXM32 [cytosol] + 4.70628 Shoot_MNXM344 [cytosol] + 4.70628 Shoot_MNXM360 [cytosol] + 236.604 Shoot_MNXM390 [cytosol] + 7.67867 Shoot_MNXM394 [cytosol] + 3.08008 Shoot_MNXM3 [cytosol] + 63.2835 Shoot_MNXM42 [cytosol] + 3.69333 Shoot_MNXM46466 [compartment p] + 1.9835 Shoot_MNXM46467 [compartment p] + 1260.91 Shoot_MNXM4897 [cytosol] + 3.08008 Shoot_MNXM51 [cytosol] + 46.1657 Shoot_MNXM53 [cytosol] + 68.9428 Shoot_MNXM55 [cytosol] + 308.719 Shoot_MNXM5976 [cytosol] + 11.2887 Shoot_MNXM61 [cytosol] + 3.08008 Shoot_MNXM63 [cytosol] + 44.2432 Shoot_MNXM655 [cytosol] + 105.998 Shoot_MNXM722712 [cytosol] + 47.1185 Shoot_MNXM722719 [cytosol] + 30.9939 Shoot_MNXM76 [cytosol] + 3.45787 Shoot_MNXM78 [cytosol] + 71.1853 Shoot_MNXM82 [cytosol] + 42.7414 Shoot_MNXM8390 [cytosol] + 299.402 Shoot_MNXM880 [cytosol] + 87.4952 Shoot_MNXM89557 [cytosol] + 40.6113 Shoot_MNXM89803 [cytosol] + 3.72157 Shoot_MNXM90012 [cytosol] + 142.241 Shoot_MNXM93 [cytosol] + 7.00907 Shoot_MNXM97 [cytosol] + 70.4515 Shoot_MNXM98 [cytosol] + 69.3828 Shoot_STARCH [compartment p] + 23.1869 Shoot_UDP-GLUCOSE [cytosol] => Shoot_BiomassShoot [cytosol] + 16.3076 Shoot_MET-tRNAs [cytosol] + 37.0902 Shoot_MNXM11 [cytosol] + 3.72157 Shoot_MNXM162355 [cytosol] + 919.723 Shoot_MNXM17 [cytosol] + 539.077 Shoot_MNXM1 [cytosol] + 152.802 Shoot_MNXM30 [cytosol] + 338.039 Shoot_MNXM71 [cytosol] + 56.2047 Shoot_MNXM89576 [cytosol] + 56.5628 Shoot_MNXM90340 [cytosol] + 1.42096 Shoot_MNXM90665 [cytosol] + 39.0981 Shoot_MNXM90667 [cytosol] + 27.7579 Shoot_MNXM90668 [cytosol] + 47.4732 Shoot_MNXM90752 [cytosol] + 27.8861 Shoot_MNXM90753 [cytosol] + 0.269929 Shoot_MNXM90755 [cytosol] + 27.4 Shoot_MNXM90879 [cytosol] + 42.7414 Shoot_MNXM90880 [cytosol] + 218.859 Shoot_MNXM90881 [cytosol] + 41.3695 Shoot_MNXM90883 [cytosol] + 38.8247 Shoot_MNXM90885 [cytosol] + 41.4302 Shoot_MNXM90886 [cytosol] + 40.6113 Shoot_MNXM91028 [cytosol]

399. Shoot R METHIONINE--TRNA-LIGASE-RXN c
   Shoot_MET-tRNAs + Shoot_MNXM3 + Shoot_MNXM61 => Shoot_MNXM11 + Shoot_MNXM14 + Shoot_MNXM16649  (cytosol)
   Genes: Shoot_GN7V-44635 or Shoot_GN7V-55823 or Shoot_GN7V-43044 or Shoot_GN7V-55328 or Shoot_GN7V-57675 or Shoot_GN7V-61768 or Shoot_GN7V-63746

400. Shoot R AMP ATP xc
   Shoot_MNXM14 [compartment x] + Shoot_MNXM3 [cytosol] <=> Shoot_MNXM14 [cytosol] + Shoot_MNXM3 [compartment x]

401. Shoot R ATP AMP mc
   Shoot_MNXM14 [cytosol] + Shoot_MNXM3 [mitochondrion] <=> Shoot_MNXM14 [mitochondrion] + Shoot_MNXM3 [cytosol]

402. Shoot R 4.2.1.93-RXN c
   Shoot_MNXM1964 + Shoot_MNXM3 => Shoot_MNXM10 + Shoot_MNXM1 + Shoot_MNXM7 + Shoot_MNXM9  (cytosol)
   Genes: Shoot_GN7V-65869 or Shoot_GN7V-65879

403. Shoot R ICOSANOYL-COA-SYNTHASE-RXN-NAD c
   2 Shoot_MNXM10 + 3 Shoot_MNXM1 + Shoot_MNXM272 + Shoot_MNXM40 => Shoot_MNXM12 + Shoot_MNXM13 + Shoot_MNXM1429 + Shoot_MNXM2 + 2 Shoot_MNXM8  (cytosol)
   Genes: Shoot_GN7V-52410 or Shoot_GN7V-64364 or Shoot_GN7V-62654 or Shoot_GN7V-47295 or Shoot_GN7V-63250 or Shoot_GN7V-62192 or Shoot_GN7V-44162 or Shoot_GN7V-48266 or Shoot_GN7V-54198 or Shoot_GN7V-54131 or Shoot_GN7V-40991 or Shoot_GN7V-52669 or Shoot_GN7V-43123 or Shoot_GN7V-52953 or Shoot_GN7V-58706

404. Shoot R GLUTACONYL-COA CO-A mc
   Shoot_MNXM12 [cytosol] + Shoot_MNXM981 [mitochondrion] <=> Shoot_MNXM12 [mitochondrion] + Shoot_MNXM981 [cytosol]

405. Shoot R RXN0-1133 m
   Shoot_Enzyme-N6-S-acetyldihydrolipoyl-L-lysine + Shoot_MNXM12 => Shoot_Enzyme-N6-dihydrolipoyl-L-lysine + Shoot_MNXM21  (mitochondrion)
   Genes: Shoot_GN7V-60478 or Shoot_GN7V-57659 or Shoot_GN7V-63380 or Shoot_GN7V-62858 or Shoot_GN7V-56825 or Shoot_GN7V-54436 or Shoot_GN7V-41574 or Shoot_GN7V-47075

406. Shoot R RXN0-1132 m
   Shoot_Enzyme-N6-dihydrolipoyl-L-lysine + Shoot_MNXM8 => Shoot_Enzyme-N6-lipoyl-L-lysine + Shoot_MNXM10 + Shoot_MNXM1  (mitochondrion)
   Genes: Shoot_GN7V-66877

407. Shoot R RXN0-1134 m
   Shoot_Enzyme-N6-lipoyl-L-lysine + Shoot_MNXM1 + Shoot_MNXM23 => Shoot_Enzyme-N6-S-acetyldihydrolipoyl-L-lysine + Shoot_MNXM13  (mitochondrion)
   Genes: Shoot_GN7V-66878 or Shoot_GN7V-40604 or Shoot_GN7V-41167 or Shoot_GN7V-42546 or Shoot_GN7V-42893 or Shoot_GN7V-43790 or Shoot_GN7V-47748 or Shoot_GN7V-53347 or Shoot_GN7V-55230 or Shoot_GN7V-58083 or Shoot_GN7V-60183 or Shoot_GN7V-60989 or Shoot_GN7V-61290 or Shoot_GN7V-61487 or Shoot_GN7V-62290 or Shoot_GN7V-63345 or Shoot_GN7V-63509

408. Shoot R CO2 mc
   Shoot_MNXM13 [mitochondrion] <=> Shoot_MNXM13 [cytosol]

409. Shoot R CO2 pc
   Shoot_MNXM13 [compartment p] <=> Shoot_MNXM13 [cytosol]

410. Shoot R CO2 xc
   Shoot_MNXM13 [compartment x] <=> Shoot_MNXM13 [cytosol]

411. Shoot R ISOCITDEH-RXN c
   Shoot_MNXM162 + Shoot_MNXM5 <=> Shoot_MNXM13 + Shoot_MNXM20 + Shoot_MNXM6  (cytosol)
   Genes: Shoot_GN7V-41191 or Shoot_GN7V-41964 or Shoot_GN7V-49349 or Shoot_GN7V-50896 or Shoot_GN7V-54368 or Shoot_GN7V-59138

412. Shoot R RXN0-5224 c
   Shoot_MNXM1 + Shoot_MNXM60 <=> Shoot_MNXM13 + Shoot_MNXM2  (cytosol)

413. Shoot R ACONITATEHYDR-RXN c
   Shoot_MNXM2 + Shoot_MNXM813 => Shoot_MNXM162  (cytosol)
   Genes: Shoot_GN7V-52038 or Shoot_GN7V-58050 or Shoot_GN7V-56776 or Shoot_GN7V-60027 or Shoot_GN7V-42623 or Shoot_GN7V-55513 or Shoot_GN7V-65505 or Shoot_GN7V-65581 or Shoot_GN7V-66543 or Shoot_GN7V-66916 or Shoot_GN7V-46281 or Shoot_GN7V-54208 or Shoot_GN7V-56050 or Shoot_GN7V-58920

414. Shoot R MAL ISOCITRATE mc
   Shoot_MNXM162 [cytosol] + Shoot_MNXM1 [cytosol] + Shoot_MNXM98 [mitochondrion] <=> Shoot_MNXM162 [mitochondrion] + Shoot_MNXM1 [mitochondrion] + Shoot_MNXM98 [cytosol]

415. Shoot R ISOCITDEH-RXN m
   Shoot_MNXM162 + Shoot_MNXM5 <=> Shoot_MNXM13 + Shoot_MNXM20 + Shoot_MNXM6  (mitochondrion)
   Genes: Shoot_GN7V-41191 or Shoot_GN7V-41964 or Shoot_GN7V-49349 or Shoot_GN7V-50896 or Shoot_GN7V-54368 or Shoot_GN7V-59138

416. Shoot R 2KG-2K-ADIPATE mc
   Shoot_MNXM20 [mitochondrion] + Shoot_MNXM263 [cytosol] <=> Shoot_MNXM20 [cytosol] + Shoot_MNXM263 [mitochondrion]

417. Shoot R 2KG MAL mc
   Shoot_MNXM20 [mitochondrion] + Shoot_MNXM98 [cytosol] <=> Shoot_MNXM20 [cytosol] + Shoot_MNXM98 [mitochondrion]

418. Shoot R 2KG MAL pc
   Shoot_MNXM20 [compartment p] + Shoot_MNXM98 [cytosol] <=> Shoot_MNXM20 [cytosol] + Shoot_MNXM98 [compartment p]

419. Shoot R 2KG SUC mc
   Shoot_MNXM20 [mitochondrion] + Shoot_MNXM25 [cytosol] <=> Shoot_MNXM20 [cytosol] + Shoot_MNXM25 [mitochondrion]

420. Shoot R GLUTAMATE-DEHYDROGENASE-NADP+-RXN c
   Shoot_MNXM2 + Shoot_MNXM5 + Shoot_MNXM89557 <=> Shoot_MNXM15 + Shoot_MNXM1 + Shoot_MNXM20 + Shoot_MNXM6  (cytosol)
   Genes: Shoot_GN7V-43745 or Shoot_GN7V-45912 or Shoot_GN7V-50276 or Shoot_GN7V-53809 or Shoot_GN7V-63547 or Shoot_GN7V-63988

421. Shoot R HISTIDINE--TRNA-LIGASE-RXN c
   Shoot_MNXM134 + 2 Shoot_MNXM1 + Shoot_MNXM3 + Shoot_MNXM90878 => Shoot_MNXM11 + Shoot_MNXM14 + Shoot_MNXM167415  (cytosol)
   Genes: Shoot_GN7V-66765 or Shoot_GN7V-43783 or Shoot_GN7V-44759 or Shoot_GN7V-53710 or Shoot_GN7V-60252

422. Shoot R RXN-12019 c
   Shoot_MNXM105630 + Shoot_MNXM148 + Shoot_MNXM14 + 2 Shoot_MNXM1 => Shoot_MNXM287 + Shoot_MNXM96993  (cytosol)
   Genes: Shoot_GN7V-57753 or Shoot_GN7V-57103 or Shoot_GN7V-53124

423. Shoot R ADPREDUCT-RXN c
   Shoot_MNXM148 + Shoot_MNXM2 + Shoot_MNXM374 <=> Shoot_MNXM7 + Shoot_MNXM96993  (cytosol)

424. Shoot R ATP ADP Pi pc
   Shoot_MNXM3 [compartment p] + Shoot_MNXM7 [cytosol] + Shoot_MNXM9 [cytosol] <=> Shoot_MNXM3 [cytosol] + Shoot_MNXM7 [compartment p] + Shoot_MNXM9 [compartment p]

425. Shoot R ALANINE--TRNA-LIGASE-RXN c
   Shoot_MNXM32 + Shoot_MNXM3 + Shoot_MNXM89576 => Shoot_MNXM11 + Shoot_MNXM14 + Shoot_MNXM162942  (cytosol)
   Genes: Shoot_GN7V-65542 or Shoot_GN7V-67035 or Shoot_GN7V-47511 or Shoot_GN7V-52801 or Shoot_GN7V-56866 or Shoot_GN7V-64169

426. Shoot R AMP cp
   Shoot_MNXM14 [cytosol] + 0.25 Shoot_MNXM2 [cytosol] + 0.25 Shoot_MNXM3 [cytosol] => Shoot_MNXM14 [compartment p] + 0.25 Shoot_MNXM1 [cytosol] + 0.25 Shoot_MNXM7 [cytosol] + 0.25 Shoot_MNXM9 [cytosol]

427. Shoot R AMP pc
   Shoot_MNXM14 [compartment p] + 0.25 Shoot_MNXM2 [cytosol] + 0.25 Shoot_MNXM3 [cytosol] => Shoot_MNXM14 [cytosol] + 0.25 Shoot_MNXM1 [cytosol] + 0.25 Shoot_MNXM7 [cytosol] + 0.25 Shoot_MNXM9 [cytosol]

428. Shoot R ICOSANOYL-COA-SYNTHASE-RXN-NADP c
   3 Shoot_MNXM1 + Shoot_MNXM272 + Shoot_MNXM40 + 2 Shoot_MNXM6 => Shoot_MNXM12 + Shoot_MNXM13 + Shoot_MNXM1429 + Shoot_MNXM2 + 2 Shoot_MNXM5  (cytosol)
   Genes: Shoot_GN7V-52410 or Shoot_GN7V-64364 or Shoot_GN7V-62654 or Shoot_GN7V-47295 or Shoot_GN7V-63250 or Shoot_GN7V-62192 or Shoot_GN7V-44162 or Shoot_GN7V-48266 or Shoot_GN7V-54198 or Shoot_GN7V-54131 or Shoot_GN7V-40991 or Shoot_GN7V-52669 or Shoot_GN7V-43123 or Shoot_GN7V-52953 or Shoot_GN7V-58706

429. Shoot R GLUTACONYL-COA CO-A xc
   Shoot_MNXM12 [cytosol] + Shoot_MNXM981 [compartment x] <=> Shoot_MNXM12 [compartment x] + Shoot_MNXM981 [cytosol]

430. Shoot R Arachidate ACT x
   Shoot_MNXM12 + Shoot_MNXM2976 + Shoot_MNXM3 => Shoot_ARACHIDOYL-COA + Shoot_MNXM11 + Shoot_MNXM14  (compartment x)

431. Shoot R Arachidoyl-CoA oxi x
   Shoot_ARACHIDOYL-COA + Shoot_MNXM12 + Shoot_MNXM2 + Shoot_MNXM33 + Shoot_MNXM8 => Shoot_MNXM10 + 3 Shoot_MNXM1 + Shoot_MNXM21 + Shoot_MNXM272 + Shoot_MNXM38  (compartment x)

432. Shoot R HYDROXYPYRUVATE-REDUCTASE-RXN-NAD x
   Shoot_MNXM10 + Shoot_MNXM1 + Shoot_MNXM392 => Shoot_MNXM189 + Shoot_MNXM8  (compartment x)
   Genes: Shoot_GN7V-64068 or Shoot_GN7V-45054 or Shoot_GN7V-56462 or Shoot_GN7V-64381 or Shoot_GN7V-60593 or Shoot_GN7V-42099 or Shoot_GN7V-52671 or Shoot_GN7V-41339 or Shoot_GN7V-46541 or Shoot_GN7V-60785 or Shoot_GN7V-42787 or Shoot_GN7V-65787 or Shoot_GN7V-66173

433. Shoot R BHBDCLOS-RXN x
   Shoot_MNXM1058 + Shoot_MNXM8 => Shoot_MNXM10 + Shoot_MNXM133 + Shoot_MNXM1  (compartment x)
   Genes: Shoot_GN7V-51052 or Shoot_GN7V-60682 or Shoot_GN7V-53868

434. Shoot R FAD reg x
   2 Shoot_MNXM1 + Shoot_MNXM38 + Shoot_MNXM4 => Shoot_MNXM22 + Shoot_MNXM33  (compartment x)

435. Shoot R L-ASCORBATE-PEROXIDASE-RXN x
   Shoot_MNXM129 + Shoot_MNXM1 + Shoot_MNXM22 => Shoot_MNXM250 + 2 Shoot_MNXM2  (compartment x)
   Genes: Shoot_GN7V-59729 or Shoot_GN7V-41364

436. Shoot R Beta Oxidation x
   Shoot_MNXM108 + 8 Shoot_MNXM12 + 7 Shoot_MNXM2 + Shoot_MNXM3 + 7 Shoot_MNXM4 + 7 Shoot_MNXM8 => 7 Shoot_MNXM10 + Shoot_MNXM11 + Shoot_MNXM14 + 7 Shoot_MNXM1 + 8 Shoot_MNXM21 + 7 Shoot_MNXM22  (compartment x)

437. Shoot R INORGPYROPHOSPHAT-RXN x
   Shoot_MNXM11 + Shoot_MNXM2 => Shoot_MNXM1 + 2 Shoot_MNXM9  (compartment x)
   Genes: Shoot_GN7V-46444 or Shoot_GN7V-49466 or Shoot_GN7V-46090 or Shoot_GN7V-64113 or Shoot_GN7V-62885 or Shoot_GN7V-45335 or Shoot_GN7V-56475 or Shoot_GN7V-59272 or Shoot_GN7V-47792 or Shoot_GN7V-47565 or Shoot_GN7V-47076 or Shoot_GN7V-53102 or Shoot_GN7V-53619 or Shoot_GN7V-65081 or Shoot_GN7V-65632 or Shoot_GN7V-66359 or Shoot_GN7V-41666 or Shoot_GN7V-42119 or Shoot_GN7V-43763 or Shoot_GN7V-45923 or Shoot_GN7V-49114 or Shoot_GN7V-49735 or Shoot_GN7V-50412 or Shoot_GN7V-51924 or Shoot_GN7V-52041 or Shoot_GN7V-52653 or Shoot_GN7V-52861 or Shoot_GN7V-54500 or Shoot_GN7V-55259 or Shoot_GN7V-55782 or Shoot_GN7V-56148 or Shoot_GN7V-56190 or Shoot_GN7V-56434 or Shoot_GN7V-58080 or Shoot_GN7V-59401 or Shoot_GN7V-59535 or Shoot_GN7V-60217 or Shoot_GN7V-60448 or Shoot_GN7V-60665 or Shoot_GN7V-61407 or Shoot_GN7V-63272 or Shoot_GN7V-64459

438. Shoot R RXN-3522 x
   2 Shoot_MNXM1844 + Shoot_MNXM1 + Shoot_MNXM6 => 2 Shoot_MNXM129 + Shoot_MNXM5  (compartment x)
   Genes: Shoot_GN7V-44811 or Shoot_GN7V-50498

439. Shoot R ISOCITDEH-RXN x
   Shoot_MNXM162 + Shoot_MNXM5 => Shoot_MNXM13 + Shoot_MNXM20 + Shoot_MNXM6  (compartment x)
   Genes: Shoot_GN7V-41191 or Shoot_GN7V-41964 or Shoot_GN7V-49349 or Shoot_GN7V-50896 or Shoot_GN7V-54368 or Shoot_GN7V-59138

440. Shoot R PROTON xc
   Shoot_MNXM1 [compartment x] + 0.25 Shoot_MNXM2 [cytosol] + 0.25 Shoot_MNXM3 [cytosol] => 1.25 Shoot_MNXM1 [cytosol] + 0.25 Shoot_MNXM7 [cytosol] + 0.25 Shoot_MNXM9 [cytosol]

441. Shoot R L-ARABINITOL-4-DEHYDROGENASE-RXN c
   Shoot_MNXM801 + Shoot_MNXM8 <=> Shoot_MNXM10 + Shoot_MNXM1282 + Shoot_MNXM1  (cytosol)

442. Shoot R PYRROLINECARBREDUCT-RXN-NAD c
   Shoot_MNXM10 + Shoot_MNXM1617 + 2 Shoot_MNXM1 => Shoot_MNXM114 + Shoot_MNXM8  (cytosol)
   Genes: Shoot_GN7V-47126 or Shoot_GN7V-56268

443. Shoot R PROLINE--TRNA-LIGASE-RXN c
   Shoot_MNXM114 + Shoot_MNXM3 + Shoot_MNXM90667 => Shoot_MNXM11 + Shoot_MNXM14 + Shoot_MNXM167416  (cytosol)
   Genes: Shoot_GN7V-65681 or Shoot_GN7V-66667 or Shoot_GN7V-66917 or Shoot_GN7V-40866 or Shoot_GN7V-42689 or Shoot_GN7V-48222 or Shoot_GN7V-48878 or Shoot_GN7V-62121

444. Shoot R PRO GLU mc
   Shoot_MNXM114 [mitochondrion] + Shoot_MNXM89557 [cytosol] <=> Shoot_MNXM114 [cytosol] + Shoot_MNXM89557 [mitochondrion]

445. TSR_PRO
   Shoot_MNXM114 + 0.25 Shoot_MNXM2 + 0.25 Shoot_MNXM3 + 0.25 Root_MNXM2 + 0.25 Root_MNXM3 => 0.25 Shoot_MNXM1 + 0.25 Shoot_MNXM7 + 0.25 Shoot_MNXM9 + Root_MNXM114 + 0.25 Root_MNXM1 + 0.25 Root_MNXM7 + 0.25 Root_MNXM9  (cytosol)

446. TRN_PRO
   0.25 Bacteroid_MNXM2 + 0.25 Nodule_MNXM2 + 0.25 Nodule_MNXM3 + Root_MNXM114 + 0.25 Root_MNXM3 => Nodule_MNXM114 + 0.25 Nodule_MNXM1 + 0.25 Nodule_MNXM7 + 0.25 Nodule_MNXM9 + 0.25 Root_MNXM1 + 0.25 Root_MNXM7 + 0.25 Root_MNXM9  (cytosol)

447. Root R RXN-1142 c
   Root_MNXM1 + Root_MNXM4 + Root_MNXM6 + Root_MNXM858 => Root_MNXM2 + Root_MNXM3506 + Root_MNXM5  (cytosol)
   Genes: Root_GN7V-58822 or Root_GN7V-50977 or Root_GN7V-59826 or Root_GN7V-62059 or Root_GN7V-51657 or Root_GN7V-62403 or Root_GN7V-55351 or Root_GN7V-53872 or Root_GN7V-49962 or Root_GN7V-50513

448. TRS_MG+2
   0.25 Shoot_MNXM2 + 0.25 Shoot_MNXM3 + 0.25 Root_MNXM2 + 0.25 Root_MNXM3 + Root_MNXM653 => 0.25 Shoot_MNXM1 + Shoot_MNXM653 + 0.25 Shoot_MNXM7 + 0.25 Shoot_MNXM9 + 0.25 Root_MNXM1 + 0.25 Root_MNXM7 + 0.25 Root_MNXM9  (cytosol)

449. Root R RXN-11654 c
   Root_MNXM1 + Root_MNXM6 + Root_MNXM858 => Root_MNXM5 + Root_MNXM880  (cytosol)
   Genes: Root_GN7V-46431 or Root_GN7V-62970 or Root_GN7V-55687 or Root_GN7V-54735 or Root_GN7V-54384 or Root_GN7V-41932

450. Root R RXN-14047 c
   Root_MNXM131 + Root_MNXM1 => Root_MNXM162  (cytosol)
   Genes: Root_GN7V-65505 or Root_GN7V-65581 or Root_GN7V-66543 or Root_GN7V-66916 or Root_GN7V-60027 or Root_GN7V-52038 or Root_GN7V-56776 or Root_GN7V-58050 or Root_GN7V-55513 or Root_GN7V-42623 or Root_GN7V-46281 or Root_GN7V-54208 or Root_GN7V-56050 or Root_GN7V-58920

451. Root R THREO-DS-ISO-CITRATE cx
   Root_MNXM162 [cytosol] + 0.25 Root_MNXM2 [cytosol] + 0.25 Root_MNXM3 [cytosol] => Root_MNXM162 [compartment x] + 0.25 Root_MNXM1 [cytosol] + 0.25 Root_MNXM7 [cytosol] + 0.25 Root_MNXM9 [cytosol]

452. Root R ISOCITDEH-RXN x
   Root_MNXM162 + Root_MNXM5 => Root_MNXM13 + Root_MNXM20 + Root_MNXM6  (compartment x)
   Genes: Root_GN7V-41191 or Root_GN7V-41964 or Root_GN7V-49349 or Root_GN7V-50896 or Root_GN7V-54368 or Root_GN7V-59138

453. Root R 2-KETOGLUTARATE xc
   Root_MNXM20 [compartment x] + 0.25 Root_MNXM2 [cytosol] + 0.25 Root_MNXM3 [cytosol] => 0.25 Root_MNXM1 [cytosol] + Root_MNXM20 [cytosol] + 0.25 Root_MNXM7 [cytosol] + 0.25 Root_MNXM9 [cytosol]

454. Root R RXN-15348 c
   Root_MNXM151 + 2 Root_MNXM1 + Root_MNXM89582 => Root_MNXM2032 + Root_MNXM57  (cytosol)

455. Root R FESGSHTHIO-RXN c
   Root_MNXM2032 + Root_MNXM2 + Root_MNXM4 => Root_MNXM105630 + 2 Root_MNXM1 + Root_MNXM57  (cytosol)
   Genes: Root_GN7V-55258 or Root_GN7V-50524

456. Root R SO3 cx
   Root_MNXM105630 [cytosol] + 0.25 Root_MNXM2 [cytosol] + 0.25 Root_MNXM3 [cytosol] => Root_MNXM105630 [compartment x] + 0.25 Root_MNXM1 [cytosol] + 0.25 Root_MNXM7 [cytosol] + 0.25 Root_MNXM9 [cytosol]

457. Root R SO3 xc
   Root_MNXM105630 [compartment x] + 0.25 Root_MNXM2 [cytosol] + 0.25 Root_MNXM3 [cytosol] => Root_MNXM105630 [cytosol] + 0.25 Root_MNXM1 [cytosol] + 0.25 Root_MNXM7 [cytosol] + 0.25 Root_MNXM9 [cytosol]

458. Root R RXN-2581 c
   Root_MNXM1 + Root_MNXM2787 + Root_MNXM4 + Root_MNXM6 => Root_MNXM2 + Root_MNXM4499 + Root_MNXM5  (cytosol)

459. TRS_Pi
   0.25 Shoot_MNXM2 + 0.25 Shoot_MNXM3 + 0.25 Root_MNXM2 + 0.25 Root_MNXM3 + 0.75 Root_MNXM9 => 0.25 Shoot_MNXM1 + 0.25 Shoot_MNXM7 + 1.25 Shoot_MNXM9 + 0.25 Root_MNXM1 + 0.25 Root_MNXM7  (cytosol)

460. Root R RXN-3522 c
   2 Root_MNXM1844 + Root_MNXM1 + Root_MNXM6 => 2 Root_MNXM129 + Root_MNXM5  (cytosol)
   Genes: Root_GN7V-44811 or Root_GN7V-50498

461. Root R RXN-15598 c
   Root_IRON(III) + Root_MNXM129 => Root_IRON(II) + Root_MNXM1844 + Root_MNXM1  (cytosol)
   Genes: Root_GN7V-64707 or Root_GN7V-64928 or Root_GN7V-65229 or Root_GN7V-65497 or Root_GN7V-65854 or Root_GN7V-65857 or Root_GN7V-66020 or Root_GN7V-66801 or Root_GN7V-67016 or Root_GN7V-67167 or Root_GN7V-67188

462. Root R RXN-12541 c
   2 Root_IRON(II) + 2 Root_MNXM4 => 2 Root_IRON(III) + 2 Root_MNXM330  (cytosol)

463. Root R SUPEROX-DISMUT-RXN c
   2 Root_MNXM1 + 2 Root_MNXM330 => Root_MNXM22 + Root_MNXM4  (cytosol)
   Genes: Root_GN7V-44609 or Root_GN7V-45494 or Root_GN7V-46596 or Root_GN7V-47450 or Root_GN7V-48220 or Root_GN7V-53680 or Root_GN7V-56310 or Root_GN7V-56419 or Root_GN7V-58175 or Root_GN7V-59212 or Root_GN7V-60028 or Root_GN7V-60793 or Root_GN7V-63353

464. Root R L-GULONOLACTONE-OXIDASE-RXN c
   Root_MNXM4 + Root_MNXM928 => Root_MNXM22 + Root_MNXM722763  (cytosol)
   Genes: Root_GN7V-64704 or Root_GN7V-64722 or Root_GN7V-64773 or Root_GN7V-66143 or Root_GN7V-66189 or Root_GN7V-66587 or Root_GN7V-66691 or Root_GN7V-55559

465. Root R RXN-8784 c
   Root_MNXM722763 => Root_MNXM129 + Root_MNXM1  (cytosol)

466. Root R RXN-3541 c
   4 Root_MNXM129 + Root_MNXM4 => 4 Root_MNXM1844 + 2 Root_MNXM2  (cytosol)
   Genes: Root_GN7V-57447 or Root_GN7V-64865 or Root_GN7V-65132 or Root_GN7V-65763 or Root_GN7V-67081 or Root_GN7V-41165 or Root_GN7V-43327 or Root_GN7V-44413 or Root_GN7V-44943 or Root_GN7V-46078 or Root_GN7V-46284 or Root_GN7V-46719 or Root_GN7V-46888 or Root_GN7V-47961 or Root_GN7V-48323 or Root_GN7V-50015 or Root_GN7V-50126 or Root_GN7V-50339 or Root_GN7V-50827 or Root_GN7V-51494 or Root_GN7V-54886 or Root_GN7V-56941 or Root_GN7V-57451 or Root_GN7V-58255 or Root_GN7V-58366 or Root_GN7V-58802 or Root_GN7V-59112 or Root_GN7V-59662 or Root_GN7V-60330 or Root_GN7V-61726 or Root_GN7V-62304

467. TSR_ASN
   Shoot_MNXM147 + 0.25 Shoot_MNXM2 + 0.25 Shoot_MNXM3 + 0.25 Root_MNXM2 + 0.25 Root_MNXM3 => 0.25 Shoot_MNXM1 + 0.25 Shoot_MNXM7 + 0.25 Shoot_MNXM9 + Root_MNXM147 + 0.25 Root_MNXM1 + 0.25 Root_MNXM7 + 0.25 Root_MNXM9  (cytosol)

468. Root R ASPARAGINE--TRNA-LIGASE-RXN c
   Root_MNXM147 + Root_MNXM3 + Root_MNXM90665 => Root_MNXM11 + Root_MNXM14 + Root_MNXM163775  (cytosol)
   Genes: Root_GN7V-44784 or Root_GN7V-46430 or Root_GN7V-50064 or Root_GN7V-50844 or Root_GN7V-53892 or Root_GN7V-56730 or Root_GN7V-60809

469. TRN_ASN
   0.25 Bacteroid_MNXM2 + 0.25 Nodule_MNXM2 + 0.25 Nodule_MNXM3 + Root_MNXM147 + 0.25 Root_MNXM3 => Nodule_MNXM147 + 0.25 Nodule_MNXM1 + 0.25 Nodule_MNXM7 + 0.25 Nodule_MNXM9 + 0.25 Root_MNXM1 + 0.25 Root_MNXM7 + 0.25 Root_MNXM9  (cytosol)

470. Root R RXN-5461 c
   Root_MNXM1 + Root_MNXM451 + Root_MNXM6 => Root_MNXM5 + Root_MNXM899  (cytosol)
   Genes: Root_GN7V-50085 or Root_GN7V-49040 or Root_GN7V-63844

471. Root R RXN-5481 c
   Root_MNXM1 + Root_MNXM2873 + Root_MNXM6 => Root_MNXM5 + Root_MNXM655  (cytosol)
   Genes: Root_GN7V-50085 or Root_GN7V-49040 or Root_GN7V-63844

472. Root R RXN-6161 c
   Root_MNXM1 + Root_MNXM23 => Root_MNXM13 + Root_MNXM75  (cytosol)

473. Root R ACETALD cm
   0.25 Root_MNXM2 [cytosol] + 0.25 Root_MNXM3 [cytosol] + Root_MNXM75 [cytosol] => 0.25 Root_MNXM1 [cytosol] + Root_MNXM75 [mitochondrion] + 0.25 Root_MNXM7 [cytosol] + 0.25 Root_MNXM9 [cytosol]

474. Root R RXN0-5330-(NADP) c
   Root_MNXM176 + Root_MNXM1 + Root_MNXM6 => Root_MNXM202 + Root_MNXM5  (cytosol)
   Genes: Root_GN7V-58428 or Root_GN7V-45650 or Root_GN7V-63423 or Root_GN7V-44520 or Root_GN7V-62194 or Root_GN7V-62049 or Root_GN7V-43963 or Root_GN7V-43845 or Root_GN7V-55833 or Root_GN7V-61933 or Root_GN7V-42805 or Root_GN7V-41653 or Root_GN7V-47605 or Root_GN7V-53288 or Root_GN7V-64914 or Root_GN7V-64985 or Root_GN7V-65231 or Root_GN7V-65255 or Root_GN7V-65277 or Root_GN7V-65322 or Root_GN7V-65435 or Root_GN7V-65471 or Root_GN7V-66053 or Root_GN7V-66880

475. Root R RXN4FS-12 c
   Root_MNXM1425 + 2 Root_MNXM1 + Root_MNXM721 => Root_MNXM7476 + Root_MNXM82  (cytosol)
   Genes: Root_GN7V-42813 or Root_GN7V-60188 or Root_GN7V-53871 or Root_GN7V-53190

476. Root R MANNPGUANYLTRANGDP-RXN c
   Root_MNXM82 + Root_MNXM9 => Root_MNXM1 + Root_MNXM30 + Root_MNXM721  (cytosol)
   Genes: Root_GN7V-64368 or Root_GN7V-42813 or Root_GN7V-51872 or Root_GN7V-60188 or Root_GN7V-53871 or Root_GN7V-53190

477. Root R RXN4FS-13 c
   Root_MNXM1425 + 2 Root_MNXM1 + Root_MNXM89588 => Root_MNXM7476 + Root_MNXM90088  (cytosol)
   Genes: Root_GN7V-42813 or Root_GN7V-60188 or Root_GN7V-53871 or Root_GN7V-53190

478. Root R CELLULOSE-SYNTHASE-GDP-FORMING-RXN c
   Root_MNXM90088 => Root_MNXM1 + Root_MNXM30 + Root_MNXM4897  (cytosol)
   Genes: Root_GN7V-51037 or Root_GN7V-62964 or Root_GN7V-47877 or Root_GN7V-57979 or Root_GN7V-41012 or Root_GN7V-46950

479. Root R SUCROSE-SYNTHASE-RXN c
   Root_MNXM175 + Root_UDP-GLUCOSE <=> Root_MNXM167 + Root_MNXM17 + Root_MNXM1  (cytosol)
   Genes: Root_GN7V-40536 or Root_GN7V-45788 or Root_GN7V-52256 or Root_GN7V-53194 or Root_GN7V-56389 or Root_GN7V-58245 or Root_GN7V-60190 or Root_GN7V-60612 or Root_GN7V-60904

480. Root R 2.4.1.82-RXN c
   Root_MNXM167 + Root_MNXM878 => Root_MNXM127 + Root_MNXM621  (cytosol)
   Genes: Root_GN7V-44713 or Root_GN7V-56735 or Root_GN7V-58657 or Root_GN7V-54089 or Root_GN7V-56545 or Root_GN7V-55550 or Root_GN7V-48268 or Root_GN7V-53410 or Root_GN7V-48532 or Root_GN7V-53469 or Root_GN7V-52423 or Root_GN7V-60720 or Root_GN7V-58740

481. Root R 2.4.1.123-RXN c
   Root_MNXM127 + Root_MNXM89795 => Root_MNXM17 + Root_MNXM1 + Root_MNXM878  (cytosol)
   Genes: Root_GN7V-41491 or Root_GN7V-54639 or Root_GN7V-56099 or Root_GN7V-57058 or Root_GN7V-58483 or Root_GN7V-62267 or Root_G-9692

482. Root R UDPREDUCT-RXN c
   Root_MNXM17 + Root_MNXM96993 => Root_MNXM148 + Root_MNXM2 + Root_MNXM572  (cytosol)

483. Root R THIOREDOXIN-REDUCT-NADPH-RXN c
   Root_MNXM148 + Root_MNXM1 + Root_MNXM6 => Root_MNXM5 + Root_MNXM96993  (cytosol)
   Genes: Root_GN7V-64635 or Root_GN7V-64636 or Root_GN7V-64666 or Root_GN7V-64676 or Root_GN7V-64686 or Root_GN7V-64719 or Root_GN7V-64796 or Root_GN7V-64841 or Root_GN7V-64945 or Root_GN7V-64950 or Root_GN7V-64988 or Root_GN7V-65030 or Root_GN7V-65094 or Root_GN7V-65101 or Root_GN7V-65148 or Root_GN7V-65172 or Root_GN7V-65214 or Root_GN7V-65273 or Root_GN7V-65547 or Root_GN7V-65633 or Root_GN7V-65636 or Root_GN7V-65643 or Root_GN7V-65802 or Root_GN7V-65932 or Root_GN7V-66185 or Root_GN7V-66237 or Root_GN7V-66247 or Root_GN7V-66304 or Root_GN7V-66342 or Root_GN7V-66343 or Root_GN7V-66425 or Root_GN7V-66467 or Root_GN7V-66568 or Root_GN7V-66581 or Root_GN7V-66756 or Root_GN7V-66969 or Root_GN7V-66972 or Root_GN7V-66975 or Root_GN7V-66977 or Root_GN7V-66980 or Root_GN7V-67137 or Root_GN7V-67183 or Root_GN7V-67243 or Root_GN7V-67259 or Root_GN7V-67285 or Root_GN7V-49442 or Root_GN7V-55616 or Root_GN7V-58351 or Root_GN7V-63644 or Root_GN7V-64289

484. Root R GDPREDUCT-RXN c
   Root_MNXM30 + Root_MNXM96993 => Root_MNXM148 + Root_MNXM2 + Root_MNXM436  (cytosol)

485. TSR_L-ASPARTATE
   0.25 Shoot_MNXM2 + 0.25 Shoot_MNXM3 + Shoot_MNXM42 + 0.25 Root_MNXM2 + 0.25 Root_MNXM3 => 0.25 Shoot_MNXM1 + 0.25 Shoot_MNXM7 + 0.25 Shoot_MNXM9 + 0.25 Root_MNXM1 + Root_MNXM42 + 0.25 Root_MNXM7 + 0.25 Root_MNXM9  (cytosol)

486. Root R TRANS-CINNAMATE-4-MONOOXYGENASE-RXN c
   Root_MNXM1 + Root_MNXM438 + Root_MNXM4 + Root_MNXM6 => Root_MNXM2 + Root_MNXM505 + Root_MNXM5  (cytosol)
   Genes: Root_GN7V-61551 or Root_GN7V-46708 or Root_GN7V-58916 or Root_GN7V-59177

487. TSR_L-ALPHA-ALANINE
   0.25 Shoot_MNXM2 + Shoot_MNXM32 + 0.25 Shoot_MNXM3 + 0.25 Root_MNXM2 + 0.25 Root_MNXM3 => 0.25 Shoot_MNXM1 + 0.25 Shoot_MNXM7 + 0.25 Shoot_MNXM9 + 0.25 Root_MNXM1 + Root_MNXM32 + 0.25 Root_MNXM7 + 0.25 Root_MNXM9  (cytosol)

488. TRN_PROTON
   0.25 Bacteroid_MNXM2 + 0.25 Nodule_MNXM2 + 0.25 Nodule_MNXM3 + 0.75 Root_MNXM1 + 0.25 Root_MNXM3 => 1.25 Nodule_MNXM1 + 0.25 Nodule_MNXM7 + 0.25 Nodule_MNXM9 + 0.25 Root_MNXM7 + 0.25 Root_MNXM9  (cytosol)

489. Root R ATP ADP xc
   Root_MNXM3 [compartment x] + Root_MNXM7 [cytosol] <=> Root_MNXM3 [cytosol] + Root_MNXM7 [compartment x]

490. TSR_GLN
   0.25 Shoot_MNXM2 + Shoot_MNXM37 + 0.25 Shoot_MNXM3 + 0.25 Root_MNXM2 + 0.25 Root_MNXM3 => 0.25 Shoot_MNXM1 + 0.25 Shoot_MNXM7 + 0.25 Shoot_MNXM9 + 0.25 Root_MNXM1 + Root_MNXM37 + 0.25 Root_MNXM7 + 0.25 Root_MNXM9  (cytosol)

491. Root R PROTON cm
   0.75 Root_MNXM1 [cytosol] + 0.25 Root_MNXM2 [cytosol] + 0.25 Root_MNXM3 [cytosol] => Root_MNXM1 [mitochondrion] + 0.25 Root_MNXM7 [cytosol] + 0.25 Root_MNXM9 [cytosol]

492. Root R FAD reg m
   Root_MNXM176 + 2 Root_MNXM1 + Root_MNXM38 => Root_MNXM202 + Root_MNXM33  (mitochondrion)

493. Root R GLUTARYL-COA-DEHYDROG-RXN m
   Root_MNXM33 + Root_MNXM382 => 2 Root_MNXM1 + Root_MNXM38 + Root_MNXM981  (mitochondrion)

494. Root R H+ PPiase m
   Root_MNXM11 + Root_MNXM1 + Root_MNXM2 <=> 2 Root_MNXM9 + 2 Root_Pumped-PROTON  (mitochondrion)

495. Root R MAL Pi mc
   Root_MNXM98 [mitochondrion] + Root_MNXM9 [cytosol] <=> Root_MNXM98 [cytosol] + Root_MNXM9 [mitochondrion]

496. Root R 2KG MAL pc
   Root_MNXM20 [compartment p] + Root_MNXM98 [cytosol] <=> Root_MNXM20 [cytosol] + Root_MNXM98 [compartment p]

497. Root R 2KG-2K-ADIPATE mc
   Root_MNXM20 [mitochondrion] + Root_MNXM263 [cytosol] <=> Root_MNXM20 [cytosol] + Root_MNXM263 [mitochondrion]

498. Root R 2-KETOGLUTARATE cx
   Root_MNXM20 [cytosol] + 0.25 Root_MNXM2 [cytosol] + 0.25 Root_MNXM3 [cytosol] => 0.25 Root_MNXM1 [cytosol] + Root_MNXM20 [compartment x] + 0.25 Root_MNXM7 [cytosol] + 0.25 Root_MNXM9 [cytosol]

499. Root R PROTON cp
   0.75 Root_MNXM1 [cytosol] + 0.25 Root_MNXM2 [cytosol] + 0.25 Root_MNXM3 [cytosol] => Root_MNXM1 [compartment p] + 0.25 Root_MNXM7 [cytosol] + 0.25 Root_MNXM9 [cytosol]

500. Root R 1.18.1.2-RXN p
   2 Root_MNXM169 + Root_MNXM1 + Root_MNXM5 <=> 2 Root_MNXM178 + Root_MNXM6  (compartment p)
   Genes: Root_GN7V-54359 or Root_GN7V-40932 or Root_GN7V-58700 or Root_GN7V-42256 or Root_GN7V-51716 or Root_GN7V-52078

501. Root R ACETOLACTREDUCTOISOM-RXN p
   Root_MNXM114079 + Root_MNXM1 + Root_MNXM6 => Root_MNXM114097 + Root_MNXM5  (compartment p)
   Genes: Root_GN7V-57181 or Root_GN7V-50702 or Root_GN7V-43829 or Root_GN7V-61805 or Root_GN7V-61743

502. Root R DIHYDROXYISOVALDEHYDRAT-RXN p
   Root_MNXM114097 => Root_MNXM238 + Root_MNXM2  (compartment p)
   Genes: Root_GN7V-56374

503. Root R 3.1.2.14-RXN p
   Root_MNXM2 + Root_MNXM8962 => Root_MNXM1 + Root_MNXM306 + Root_MNXM925  (compartment p)
   Genes: Root_GN7V-58550 or Root_GN7V-63640 or Root_GN7V-57616 or Root_GN7V-60234 or Root_GN7V-46107 or Root_GN7V-62767 or Root_GN7V-48299 or Root_GN7V-48470 or Root_GN7V-54418 or Root_GN7V-59092 or Root_GN7V-52771 or Root_GN7V-40651

504. Root R 2.3.1.180-RXN p
   Root_MNXM184 + Root_MNXM1 + Root_MNXM21 => Root_MNXM1223 + Root_MNXM12 + Root_MNXM13  (compartment p)
   Genes: Root_GN7V-50614 or Root_GN7V-56900 or Root_GN7V-42109

505. Root R RXN-9514 p
   Root_MNXM1223 + Root_MNXM1 + Root_MNXM6 => Root_MNXM5 + Root_MNXM91793  (compartment p)

506. Root R 6PGLUCONDEHYDROG-RXN p
   Root_MNXM325 + Root_MNXM5 => Root_MNXM13 + Root_MNXM145 + Root_MNXM6  (compartment p)

507. Root R RXN0-5224 p
   Root_MNXM1 + Root_MNXM60 <=> Root_MNXM13 + Root_MNXM2  (compartment p)

508. Root R Alpha-Linolenoyl-ACP-hydrolase p
   Root_Linolenoyl-ACPs + Root_MNXM2 => 2 Root_MNXM1 + Root_MNXM794 + Root_MNXM925  (compartment p)

509. Root R ACETOLACTSYN-RXN p
   Root_MNXM1 + 2 Root_MNXM23 => Root_MNXM114079 + Root_MNXM13  (compartment p)
   Genes: Root_GN7V-57156 or Root_GN7V-55556 or Root_GN7V-42859 or Root_GN7V-57108 or Root_GN7V-54781 or Root_GN7V-48566 or Root_GN7V-48544

510. Root R ACETOOHBUTREDUCTOISOM-RXN p
   Root_MNXM114220 + Root_MNXM1 + Root_MNXM6 => Root_MNXM1202 + Root_MNXM5  (compartment p)

511. Root R GLU6PDEHYDROG-RXN p
   Root_MNXM508 + Root_MNXM5 => Root_MNXM1 + Root_MNXM429 + Root_MNXM6  (compartment p)
   Genes: Root_GN7V-45131 or Root_GN7V-46335 or Root_GN7V-47220 or Root_GN7V-49684 or Root_GN7V-53637 or Root_GN7V-55001 or Root_GN7V-57152 or Root_GN7V-60757 or Root_GN7V-61008 or Root_GN7V-63790

512. Root R DIHYDROPICRED-RXN-(NADP) p
   Root_MNXM1 + Root_MNXM6 + Root_MNXM807 => Root_MNXM480 + Root_MNXM5  (compartment p)
   Genes: Root_GN7V-41862 or Root_GN7V-56626

513. Root R GLUTRNAREDUCT-RXN p
   Root_MNXM164670 + Root_MNXM1 + Root_MNXM6 => Root_MNXM1453 + Root_MNXM5 + Root_MNXM90886  (compartment p)
   Genes: Root_GN7V-40534 or Root_GN7V-45079 or Root_GN7V-55107 or Root_GN7V-58039 or Root_GN7V-59690 or Root_GN7V-60520

514. Root R GLURS-RXN p
   Root_MNXM3 + Root_MNXM89557 + Root_MNXM90886 => Root_MNXM11 + Root_MNXM14 + Root_MNXM164670  (compartment p)
   Genes: Root_GN7V-66667 or Root_GN7V-40866 or Root_GN7V-41380 or Root_GN7V-50443 or Root_GN7V-52622 or Root_GN7V-61448

515. Root R INORGPYROPHOSPHAT-RXN p
   Root_MNXM11 + Root_MNXM2 => Root_MNXM1 + 2 Root_MNXM9  (compartment p)
   Genes: Root_GN7V-46444 or Root_GN7V-49466 or Root_GN7V-46090 or Root_GN7V-64113 or Root_GN7V-62885 or Root_GN7V-45335 or Root_GN7V-56475 or Root_GN7V-59272 or Root_GN7V-47792 or Root_GN7V-47565 or Root_GN7V-47076 or Root_GN7V-53102 or Root_GN7V-53619 or Root_GN7V-65081 or Root_GN7V-65632 or Root_GN7V-66359 or Root_GN7V-41666 or Root_GN7V-42119 or Root_GN7V-43763 or Root_GN7V-45923 or Root_GN7V-49114 or Root_GN7V-49735 or Root_GN7V-50412 or Root_GN7V-51924 or Root_GN7V-52041 or Root_GN7V-52653 or Root_GN7V-52861 or Root_GN7V-54500 or Root_GN7V-55259 or Root_GN7V-55782 or Root_GN7V-56148 or Root_GN7V-56190 or Root_GN7V-56434 or Root_GN7V-58080 or Root_GN7V-59401 or Root_GN7V-59535 or Root_GN7V-60217 or Root_GN7V-60448 or Root_GN7V-60665 or Root_GN7V-61407 or Root_GN7V-63272 or Root_GN7V-64459

516. Root R HOMOSERDEHYDROG-RXN-NAD p
   Root_MNXM10 + Root_MNXM1 + Root_MNXM361 => Root_MNXM353 + Root_MNXM8  (compartment p)
   Genes: Root_GN7V-44119 or Root_GN7V-48979 or Root_GN7V-44712 or Root_GN7V-49052 or Root_GN7V-64126

517. Root R L-ASCORBATE-PEROXIDASE-RXN p
   Root_MNXM129 + Root_MNXM1 + Root_MNXM22 => Root_MNXM250 + 2 Root_MNXM2  (compartment p)
   Genes: Root_GN7V-59729 or Root_GN7V-41364